YL31 (AGStecher/OMM12-Resource): PWY-6151-GS
Organism: Flavonifractor plautii
4 reactions and 1 gene.

1. 5-Methyltetrahydropteroyltri-L-glutamate:L-homocysteine S-methyltransferase, EC 2.1.1.14
   Homocysteine + 5-Methyltetrahydropteroyltri-L-glutamate → L-Methionine + Tetrahydropteroyltri-L-glutamate  (cytosol)

2. ATP:L-methionine S-adenosyltransferase, EC 2.5.1.6, 2.4.2.13
   H2O + ATP + L-Methionine → PPi + Phosphate + H+ + S-Adenosyl-L-methionine  (cytosol)
   Genes: QQR06943_1

3. 5-methyltetrahydropteroyltri-L-glutamate:L-selenohomocysteine Se-methyltransferase, EC 2.1.1.14
   5-Methyltetrahydropteroyltri-L-glutamate + Selenohomocysteine ⇌ Tetrahydropteroyltri-L-glutamate + Selenomethionine  (cytosol)

4. ATP:L-selenomethione S-adenosyltransferase, EC 2.5.1.6, 2.4.2.13
   H2O + ATP + Selenomethionine → PPi + Phosphate + H+ + Se-Adenosylselenomethionine  (cytosol)
   Genes: QQR06943_1